Purine catabolism in Homo sapiens
Subsystem of simpleRev_recon3 (sysbiolux/ISB705MetabolicNetworkModeling), a genome-scale metabolic model of Homo sapiens. It holds 34 reactions and 30 genes.

1. Adenosine Deaminase (ADA), EC 3.5.4.4
   Water + Proton + Adenosine -> Ammonium + Inosine  (cytosol)
   Genes: ADA
   Evidence: PMID 12381379, 15016824
   Note: Added EC- JLR

2. Facilitated Diffusion (r0809)
   Adenosine [cytosol] + Inosine [extracellular space] <-> Inosine [cytosol] + Adenosine [extracellular space]
   Evidence: PMID 1550832, 8438778

3. Adenosine Deaminase, Extracellular (ADAe), EC 3.5.4.4
   Proton + Water + Adenosine -> Ammonium + Inosine  (extracellular space)
   Genes: ADA
   Evidence: PMID 12381379, 15016824
   Note: adenosine deaminase has been found on cell surface in human (Gonzales-Gronow et al, JBC, 2004,279,20993-20998). IT

4. Purine-Nucleoside Phosphorylase (Inosine) (PUNP5), EC 2.4.2.1, 2.4.2.15
   Orthophosphate + Inosine <-> Hypoxanthine + Alpha-D-Ribose 1-Phosphate  (cytosol)
   Genes: PNP
   Evidence: PMID 14706628, 6087295, 9305963
   Note: Specificity not completely determined. Can also catalyse ribosyltransferase reactions of the type catalysed by EC 2.4.2.5, nucleoside ribosyltransferase

5. Purine-Nucleoside Phosphorylase (Deoxyinosine) (PUNP6), EC 2.4.2.1, 2.4.2.4
   Orthophosphate + Deoxyinosine <-> 2-Deoxy-D-Ribose 1-Phosphate + Hypoxanthine  (cytosol)
   Genes: PNP
   Evidence: PMID 14706628, 6087295, 9305963
   Note: Specificity not completely determined. Can also catalyse ribosyltransferase reactions of the type catalysed by EC 2.4.2.5, nucleoside ribosyltransferase

6. Purine-Nucleoside Phosphorylase (Deoxyadenosine) (PUNP2), EC 2.4.2.1
   Orthophosphate + 2-Deoxyadenosine <-> 2-Deoxy-D-Ribose 1-Phosphate + Adenine  (cytosol)
   Genes: PNP
   Evidence: PMID 6087295, 9305963
   Note: Specificity not completely determined. Can also catalyse ribosyltransferase reactions of the type catalysed by EC 2.4.2.5, nucleoside ribosyltransferase

7. Purine-Nucleoside Phosphorylase (Deoxyguanosine) (PUNP4), EC 2.4.2.1, 2.4.2.4
   Orthophosphate + Deoxyguanosine <-> 2-Deoxy-D-Ribose 1-Phosphate + Guanine  (cytosol)
   Genes: PNP
   Evidence: PMID 6087295, 9305963
   Note: Specificity not completely determined. Can also catalyse ribosyltransferase reactions of the type catalysed by EC 2.4.2.5, nucleoside ribosyltransferase

8. Guanine Deaminase (GUAD), EC 3.5.4.3
   Water + Proton + Guanine -> Ammonium + Xanthine  (cytosol)
   Genes: GDA
   Evidence: PMID 10075721

9. Xanthine:NAD+ Oxidoreductase (r0502), EC 1.17.1.4
   Water + Nicotinamide Adenine Dinucleotide + Xanthine -> Proton + Nicotinamide Adenine Dinucleotide - Reduced + Urate  (cytosol)
   Genes: XDH
   Evidence: PMID 11246119, 12632927

10. Peroxidase (RE2888C), EC 1.11.1.7
   Hydrogen Peroxide + Urate <-> 2 Proton + Urea + Alloxan  (cytosol)
   Genes: TPO or PRDX6
   Evidence: PMID 10600166

11. HMR 6607 (HMR_6607), EC 2.7.4.14
   Urate + Hydroxide Ion -> Water + Urate Radical  (cytosol)

12. RE2605C, EC 3.4.15.1
   L-Ascorbate + Urate Radical -> Urate + Monodehydroascorbate  (cytosol)
   Evidence: PMID 8325534

13. Urate:Oxygen Oxidoreductase (HMR_6611), EC 1.7.3.3
   Water + Oxygen + Urate <-> Hydrogen Peroxide + 5-Hydroxyisourate  (cytosol)
   KEGG R02106

14. RE3352C, EC 1.1.1.184
   Water + 5-Hydroxyisourate <-> Carbon Dioxide + Allantoin  (cytosol)
   Evidence: PMID 11342423, 8248161

15. Xanthine:Oxygen Oxidoreductase (r0504), EC 1.17.3.2
   Water + Oxygen + Xanthine -> Hydrogen Peroxide + Urate  (cytosol)
   Genes: XDH
   Evidence: PMID 16087479, 1643670, 16756494, 18600557, 8343533

16. Purine-Nucleoside Phosphorylase (Guanosine) (PUNP3), EC 2.4.2.1, 2.4.2.15
   Orthophosphate + Guanosine <-> Guanine + Alpha-D-Ribose 1-Phosphate  (cytosol)
   Genes: PNP
   Evidence: PMID 6087295, 9305963
   Note: Specificity not completely determined. Can also catalyse ribosyltransferase reactions of the type catalysed by EC 2.4.2.5, nucleoside ribosyltransferase

17. HMR_9797
   Water + Proton + Adenine -> Ammonium + Hypoxanthine  (cytosol)

18. 5'-Nucleotidase (AMP), Lysosomal (NTD7l), EC 3.1.3.5
   Water + Adenosine Monophosphate -> Orthophosphate + Adenosine  (lysosome)
   Genes: ACP2 or ACP3 or ACP6 or ACP5
   Note: Wide specificity for 5'-nucleotides Also see EC 3.1.3.31 IT

19. 5'-Nucleotidase (GMP), Lysosomal (NTD9l), EC 3.1.3.5
   Water + Guanosine-5'-Monophosphate -> Orthophosphate + Guanosine  (lysosome)
   Genes: ACP2 or ACP3 or ACP6 or ACP5
   Note: Wide specificity for 5'-nucleotides Also see EC 3.1.3.31 IT

20. Xanthine Oxidase (XAO2x), EC 1.17.3.2
   Oxygen + Water + Hypoxanthine -> Hydrogen Peroxide + Xanthine  (peroxisome)
   Genes: XDH
   Evidence: PMID 18538891, 18538892
   Note: IT EC 1.17.3.2. Thought to have a role in conversion of purine to allantoin which may not be relevant in humans

21. Xanthine Dehydrogenase, Peroxisomal (XANDp), EC 1.17.1.4
   Nicotinamide Adenine Dinucleotide + Water + Xanthine -> Proton + Nicotinamide Adenine Dinucleotide - Reduced + Urate  (peroxisome)
   Genes: XDH
   Evidence: PMID 12637268, 8670112
   Note: Acts on a variety of purines and aldehydes. The animal enzyme can be interconverted to EC 1.1.3.22 xanthine oxidase (the oxidase form). IT

22. Xanthine Oxidase, Peroxisomal (XAOx), EC 1.17.3.2
   Oxygen + Water + Xanthine -> Hydrogen Peroxide + Urate  (peroxisome)
   Genes: XDH
   Evidence: PMID 12637268, 8670112
   Note: IT (1.17.3.2)

23. Pyrophosphate Phosphohydrolase (r0009), EC 3.6.1.1
   Water + Diphosphate -> Proton + 2 Orthophosphate  (peroxisome)
   Genes: LHPP or PPA2 or PPA1
   Evidence: PMID 10542310, 16300924
   Note: IT - fixed proton

24. ATP Pyrophosphohydrolase (r0028), EC 3.6.1.5
   Water + Adenosine Diphosphate -> Proton + Orthophosphate + Adenosine Monophosphate  (cytosol)
   Genes: ENTPD1 or ENTPD3 or ENTPD8
   Evidence: PMID 11278936

25. Adenosine 5-Monophosphate Phosphohydrolase (r0047), EC 3.1.3.5
   Water + Adenosine Monophosphate -> Orthophosphate + Adenosine  (mitochondrion)
   Genes: NT5C2 or NT5C1A or NT5C3A or NT5C or NT5E or NT5C1B or NT5M or NT5C1B-RDH14
   Evidence: PMID 1550832

26. AMP:Pyrophosphate Phosphoribosyltransferase (r0051), EC 2.4.2.7
   Adenosine Monophosphate + Diphosphate <-> Adenine + 5-Phospho-Alpha-D-Ribose 1-Diphosphate  (extracellular space)
   Genes: HPRT1 and APRT
   Evidence: PMID 6778226, 692402

27. Guanosine 5-Triphosphate Pyrophosphohydrolase (r0119), EC 3.6.1.19
   Water + Guanosine-5'-Triphosphate -> Proton + Diphosphate + Guanosine-5'-Monophosphate  (cytosol)
   Genes: ITPA
   Evidence: PMID 11278832, 4310599

28. NADH:Guanosine-5-Phosphate Oxidoreductase (Deaminating) (r0276), EC 1.7.1.7
   Ammonium + Nicotinamide Adenine Dinucleotide Phosphate + Inosine-5'-Monophosphate <-> 2 Proton + Nicotinamide Adenine Dinucleotide Phosphate - Reduced + Guanosine-5'-Monophosphate  (cytosol)
   Genes: GMPR2 or GMPR
   Evidence: PMID 12009299, 12669231

29. ITP Diphosphohydrolase (r0181), EC 3.6.1.5
   Water + Iinosine-5'-Triphosphate <-> Proton + Orthophosphate + Inosine-5'-Diphosphate  (extracellular space)
   Genes: ENTPD1 or ENTPD3 or ENTPD8
   Evidence: PMID 15652174, 16752921, 17095758

30. Mitochondrial Carrier (Mc) Tcdb:2.A.29.20.1 (r0812)
   Adenosine Triphosphate [cytosol] + Adenosine Monophosphate [peroxisome] <-> Adenosine Monophosphate [cytosol] + Adenosine Triphosphate [peroxisome]
   Genes: SLC25A17
   Evidence: PMID 14598172, 18406340, 9759482

31. Facilitated Diffusion (r0853)
   Adenosine Triphosphate [cytosol] + Orthophosphate [mitochondrion] -> Orthophosphate [cytosol] + Adenosine Triphosphate [mitochondrion]
   Evidence: PMID 8132483

32. Postulated Transport Reaction (r0859)
   Adenosine Triphosphate [cytosol] + Adenosine Diphosphate [lysosome] -> Adenosine Diphosphate [cytosol] + Adenosine Triphosphate [lysosome]
   Evidence: PMID 1459, 14598172, 18406340, 8132483

33. Utilized Transport (r0860)
   Adenosine Diphosphate [cytosol] + Adenosine Triphosphate [peroxisome] <-> Adenosine Triphosphate [cytosol] + Adenosine Diphosphate [peroxisome]
   Evidence: PMID 1459, 14598172, 18406340, 8132483

34. 5'-Nucleotidase (IMP) (NTD11), EC 3.1.3.5
   Water + Inosine-5'-Monophosphate -> Orthophosphate + Inosine  (cytosol)
   Genes: NT5C2 or NT5C1B or NT5C1B or NT5C1A or NT5C3A or NT5E
   Evidence: PMID 11133996
   Note: Wide specificity for 5'-nucleotides Also see EC 3.1.3.31

Genes: ADA, GDA, ACP2, ACP3, ACP6, ACP5, XDH, LHPP, PPA2, PPA1, ENTPD1, ENTPD3, ENTPD8, NT5C2, NT5C1A, NT5C3A, NT5C, NT5E, NT5C1B, NT5M, NT5C1B-RDH14, HPRT1, APRT, ITPA, GMPR2, GMPR, SLC25A17, TPO, PRDX6, PNP